One subsystem of SRR9274695.asm1 (Gibbons-Lab/2021_microbiome_course_data), a genome-scale metabolic model of an organism or community that the file does not name: 8 reactions and 8 genes.
The model file names no subsystems; reactions are grouped by the subsystem or pathway that their identifiers have in BiGG, VMH, KEGG or MetaCyc, so a group may be only a fragment of its pathway.

1. 2 Methylprop 2 enoyl CoA  2 Methylbut 2 enoyl CoA, EC 4.2.1.17
   Trans-2-Methylbut-2-enoyl-CoA + H2O → (S)-3-Hydroxy-2-methylbutyryl-CoA  (cytosol)
   Genes: k141_55_16

2. 3 hydroxyacyl CoA dehydrogenase  2 Methylacetoacetyl CoA, EC 1.1.1.178, 1.1.1.35
   (S)-3-Hydroxy-2-methylbutyryl-CoA + NAD+ ⇌ 2-Methyl-3-acetoacetyl-CoA + H+ + NADH  (cytosol)
   Genes: k141_45_43

3. 2-Methylacetyl-CoA thiolase, EC 2.3.1.16, 2.3.1.9
   2-Methyl-3-acetoacetyl-CoA + CoA → Acetyl-CoA + Propanoyl-CoA  (cytosol)

4. Methylcrotonoyl-CoA carboxylase, EC 6.4.1.4
   3-Methylbut-2-enoyl-CoA + ATP + Bicarbonate → 3-Methylglutaconyl-CoA + ADP + H+ + Phosphate  (cytosol)
   Genes: k141_218_23 or (k141_218_23 and k141_218_25)

5. Methylglutaconyl-CoA hydratase, EC 4.2.1.18
   3-Methylglutaconyl-CoA + H2O ⇌ Hydroxymethylglutaryl CoA  (cytosol)

6. 2-oxoisovalerate dehydrogenase (acylating; 4-methyl-2-oxopentaoate), EC 1.2.1.25
   4-Methyl-2-oxopentanoate + CoA + NAD+ ⇌ CO2 + Isovaleryl-CoA + NADH  (cytosol)
   Genes: (k141_165_53 and k141_381_12) or (k141_337_13 and k141_381_12) or (k141_381_12 and k141_381_13) or (k141_165_53 and k141_381_12 and k141_381_13) or (k141_337_13 and k141_381_12 and k141_381_13)

7. 2-oxoisovalerate dehydrogenase (acylating; 3-methyl-2-oxobutanoate), EC 1.2.1.25
   3-Methyl-2-oxobutanoate + CoA + NAD+ → CO2 + Isobutyryl-CoA + NADH  (cytosol)
   Genes: (k141_165_53 and k141_381_12) or (k141_337_13 and k141_381_12) or (k141_381_12 and k141_381_13) or (k141_165_53 and k141_381_12 and k141_381_13) or (k141_337_13 and k141_381_12 and k141_381_13)

8. 2-oxoisovalerate dehydrogenase (acylating; 3-methyl-2-oxopentanoate), EC 1.2.1.25
   (S)-3-Methyl-2-oxopentanoate + CoA + NAD+ → 2-Methylbutanoyl-CoA + CO2 + NADH  (cytosol)
   Genes: (k141_165_53 and k141_381_12) or (k141_337_13 and k141_381_12) or (k141_381_12 and k141_381_13) or (k141_165_53 and k141_381_12 and k141_381_13) or (k141_337_13 and k141_381_12 and k141_381_13)

Genes: k141_55_16, k141_45_43, k141_218_23, k141_218_25, k141_165_53, k141_381_12, k141_337_13, k141_381_13

Subsystem: Valine, leucine and isoleucine degradation